A KEGG organism pathway
Organism: Haloterrigena turkmenica (Prokaryotes > Archaea > Methanobacteriota > Haloterrigena)
Derived from the reference map by orthology, which does not show that the pathway is active here.

## Reaction sequence 1
Step 1: Pyruvate => (S)-2-Acetolactate. (S)-2-Acetolactate + CO2 <=> 2 Pyruvate (R00226, EC 2.2.1.6). Catalysed by acetolactate synthase I/II/III large subunit: Htur_0734, Htur_2769, Htur_2877, Htur_4383, Htur_4459; acetolactate synthase I/III small subunit: Htur_2768.
Step 2: (S)-2-Acetolactate <=> 3-Hydroxy-3-methyl-2-oxobutanoic acid (R05071, EC 1.1.1.86). Catalysed by ketol-acid reductoisomerase: Htur_2767.
Step 3: 3-Hydroxy-3-methyl-2-oxobutanoic acid => (R)-2,3-Dihydroxy-3-methylbutanoate. (R)-2,3-Dihydroxy-3-methylbutanoate + NADP+ <=> 3-Hydroxy-3-methyl-2-oxobutanoic acid + NADPH + H+ (R04440, EC 1.1.1.86). Catalysed by ketol-acid reductoisomerase: Htur_2767.
Alternative to steps 2-3: (S)-2-Acetolactate => (R)-2,3-Dihydroxy-3-methylbutanoate. (R)-2,3-Dihydroxy-3-methylbutanoate + NADP+ <=> (S)-2-Acetolactate + NADPH + H+ (R04439, EC 1.1.1.86). Catalysed by ketol-acid reductoisomerase: Htur_2767.
Step 4: (R)-2,3-Dihydroxy-3-methylbutanoate => 3-Methyl-2-oxobutanoic acid. (R)-2,3-Dihydroxy-3-methylbutanoate <=> 3-Methyl-2-oxobutanoic acid + H2O (R04441, EC 4.2.1.9). Catalysed by dihydroxy-acid dehydratase: Htur_2114.
Step 5: 3-Methyl-2-oxobutanoic acid <=> L-Valine. L-Valine + 2-Oxoglutarate <=> 3-Methyl-2-oxobutanoic acid + L-Glutamate (R01214, EC 2.6.1.42). Catalysed by branched-chain amino acid aminotransferase: Htur_1364, Htur_2686.
Step 6: New starting compound: 2-Oxobutanoate => (S)-2-Aceto-2-hydroxybutanoate. Pyruvate + 2-Oxobutanoate <=> (S)-2-Aceto-2-hydroxybutanoate + CO2 (R08648, EC 2.2.1.6). Catalysed by acetolactate synthase I/II/III large subunit: Htur_0734, Htur_2769, Htur_2877, Htur_4383, Htur_4459; acetolactate synthase I/III small subunit: Htur_2768.
Step 7: (S)-2-Aceto-2-hydroxybutanoate <=> (R)-3-Hydroxy-3-methyl-2-oxopentanoate (R05069, EC 1.1.1.86). Catalysed by ketol-acid reductoisomerase: Htur_2767.
Step 8: (R)-3-Hydroxy-3-methyl-2-oxopentanoate => (R)-2,3-Dihydroxy-3-methylpentanoate. (R)-2,3-Dihydroxy-3-methylpentanoate + NADP+ <=> (R)-3-Hydroxy-3-methyl-2-oxopentanoate + NADPH + H+ (R05068, EC 1.1.1.86). Catalysed by ketol-acid reductoisomerase: Htur_2767.
Step 9: (R)-2,3-Dihydroxy-3-methylpentanoate => (S)-3-Methyl-2-oxopentanoic acid. (R)-2,3-Dihydroxy-3-methylpentanoate <=> (S)-3-Methyl-2-oxopentanoic acid + H2O (R05070, EC 4.2.1.9). Catalysed by dihydroxy-acid dehydratase: Htur_2114.
Step 10: (S)-3-Methyl-2-oxopentanoic acid <=> L-Isoleucine. L-Isoleucine + 2-Oxoglutarate <=> (S)-3-Methyl-2-oxopentanoic acid + L-Glutamate (R02199, EC 2.6.1.42). Catalysed by branched-chain amino acid aminotransferase: Htur_1364, Htur_2686.

## Reaction sequence 2
Step 1: 5-Phospho-alpha-D-ribose 1-diphosphate => 1-(5-Phospho-D-ribosyl)-ATP. 1-(5-Phospho-D-ribosyl)-ATP + Diphosphate <=> ATP + 5-Phospho-alpha-D-ribose 1-diphosphate (R01071, EC 2.4.2.17). Catalysed by ATP phosphoribosyltransferase: Htur_0135.
Step 2: 1-(5-Phospho-D-ribosyl)-ATP => Phosphoribosyl-AMP. 1-(5-Phospho-D-ribosyl)-ATP + H2O <=> Phosphoribosyl-AMP + Diphosphate (R04035, EC 3.6.1.31). Catalysed by phosphoribosyl-ATP pyrophosphohydrolase: Htur_3547.
Step 3: Phosphoribosyl-AMP => 5-(5-Phospho-D-ribosylaminoformimino)-1-(5-phosphoribosyl)-imidazole-4-carboxamide. Phosphoribosyl-AMP + H2O <=> 5-(5-Phospho-D-ribosylaminoformimino)-1-(5-phosphoribosyl)-imidazole-4-carboxamide (R04037, EC 3.5.4.19). Catalysed by phosphoribosyl-AMP cyclohydrolase: Htur_0079.
Step 4: 5-(5-Phospho-D-ribosylaminoformimino)-1-(5-phosphoribosyl)-imidazole-4-carboxamide <=> N-(5'-Phospho-D-1'-ribulosylformimino)-5-amino-1-(5''-phospho-D-ribosyl)-4-imidazolecarboxamide (R04640, EC 5.3.1.16). Catalysed by phosphoribosylformimino-5-aminoimidazole carboxamide ribotide isomerase: Htur_0105.
Step 5: N-(5'-Phospho-D-1'-ribulosylformimino)-5-amino-1-(5''-phospho-D-ribosyl)-4-imidazolecarboxamide => D-erythro-1-(Imidazol-4-yl)glycerol 3-phosphate. N-(5'-Phospho-D-1'-ribulosylformimino)-5-amino-1-(5''-phospho-D-ribosyl)-4-imidazolecarboxamide + L-Glutamine <=> D-erythro-1-(Imidazol-4-yl)glycerol 3-phosphate + 1-(5'-Phosphoribosyl)-5-amino-4-imidazolecarboxamide + L-Glutamate (R04558, EC 4.3.2.10). Catalysed by imidazole glycerol-phosphate synthase subunit HisF: Htur_1791; imidazole glycerol-phosphate synthase subunit HisH: Htur_3153.
Step 6: D-erythro-1-(Imidazol-4-yl)glycerol 3-phosphate => 3-(Imidazol-4-yl)-2-oxopropyl phosphate. D-erythro-1-(Imidazol-4-yl)glycerol 3-phosphate <=> 3-(Imidazol-4-yl)-2-oxopropyl phosphate + H2O (R03457, EC 4.2.1.19). Catalysed by imidazoleglycerol-phosphate dehydratase: Htur_0107.
Step 7: 3-(Imidazol-4-yl)-2-oxopropyl phosphate => L-Histidinol phosphate. L-Histidinol phosphate + 2-Oxoglutarate <=> 3-(Imidazol-4-yl)-2-oxopropyl phosphate + L-Glutamate (R03243, EC 2.6.1.9). Catalysed by histidinol-phosphate aminotransferase: Htur_1900.
Step 8: L-Histidinol phosphate => L-Histidinol. L-Histidinol phosphate + H2O <=> L-Histidinol + Orthophosphate (R03013, EC 3.1.3.15). Catalysed by histidinol-phosphatase (PHP family): Htur_3432.
Step 9: L-Histidinol => L-Histidinal. L-Histidinol + NAD+ <=> L-Histidinal + NADH + H+ (R03012, EC 1.1.1.23). Catalysed by histidinol dehydrogenase: Htur_1869.
Step 10: L-Histidinal => L-Histidine. L-Histidinal + H2O + NAD+ <=> L-Histidine + NADH + H+ (R01163, EC 1.1.1.23). Catalysed by histidinol dehydrogenase: Htur_1869.

## Reaction sequence 3
Step 1: Glycerone phosphate <=> D-Glyceraldehyde 3-phosphate. D-Glyceraldehyde 3-phosphate <=> Glycerone phosphate (R01015, EC 5.3.1.1). Catalysed by triosephosphate isomerase (TIM): Htur_1904.
Step 2: D-Glyceraldehyde 3-phosphate <=> 3-Phospho-D-glyceroyl phosphate. D-Glyceraldehyde 3-phosphate + Orthophosphate + NAD+ <=> 3-Phospho-D-glyceroyl phosphate + NADH + H+ (R01061, EC 1.2.1.59). Catalysed by glyceraldehyde-3-phosphate dehydrogenase (NAD(P)+) (phosphorylating): Htur_0284. Alternatively: D-Glyceraldehyde 3-phosphate + Orthophosphate + NADP+ <=> 3-Phospho-D-glyceroyl phosphate + NADPH + H+ (R01063, EC 1.2.1.59). Catalysed by glyceraldehyde-3-phosphate dehydrogenase (NAD(P)+) (phosphorylating): Htur_0284.
Step 3: 3-Phospho-D-glyceroyl phosphate <=> 3-Phospho-D-glycerate. ATP + 3-Phospho-D-glycerate <=> ADP + 3-Phospho-D-glyceroyl phosphate (R01512, EC 2.7.2.3). Catalysed by phosphoglycerate kinase: Htur_1600.
Step 4: 3-Phospho-D-glycerate <=> 2-Phospho-D-glycerate. 2-Phospho-D-glycerate <=> 3-Phospho-D-glycerate (R01518, EC 5.4.2.12). Catalysed by 2,3-bisphosphoglycerate-independent phosphoglycerate mutase: Htur_0622.
Step 5: 2-Phospho-D-glycerate <=> Phosphoenolpyruvate. 2-Phospho-D-glycerate <=> Phosphoenolpyruvate + H2O (R00658, EC 4.2.1.11). Catalysed by enolase 1/2/3: Htur_2545.
Step 6: Phosphoenolpyruvate => Pyruvate. ATP + Pyruvate <=> ADP + Phosphoenolpyruvate (R00200, EC 2.7.1.40). Catalysed by pyruvate kinase: Htur_0844.

## Reaction sequence 4
Step 1: Chorismate => Anthranilate. Chorismate + Ammonia <=> Anthranilate + Pyruvate + H2O (R00985, EC 4.1.3.27). Catalysed by anthranilate synthase component I: Htur_1366, Htur_2140, Htur_4701; anthranilate synthase component II: Htur_1365, Htur_2139, Htur_4702. Alternatively: Chorismate + L-Glutamine <=> Anthranilate + Pyruvate + L-Glutamate (R00986, EC 4.1.3.27). Catalysed by anthranilate synthase component I: Htur_1366, Htur_2140, Htur_4701; anthranilate synthase component II: Htur_1365, Htur_2139, Htur_4702.
Step 2: Anthranilate => N-(5-Phospho-D-ribosyl)anthranilate. N-(5-Phospho-D-ribosyl)anthranilate + Diphosphate <=> Anthranilate + 5-Phospho-alpha-D-ribose 1-diphosphate (R01073, EC 2.4.2.18). Catalysed by anthranilate phosphoribosyltransferase: Htur_0513, Htur_2142, Htur_4155.
Step 3: N-(5-Phospho-D-ribosyl)anthranilate <=> 1-(2-Carboxyphenylamino)-1-deoxy-D-ribulose 5-phosphate (R03509, EC 5.3.1.24). Catalysed by phosphoribosylanthranilate isomerase: Htur_2141.
Step 4: 1-(2-Carboxyphenylamino)-1-deoxy-D-ribulose 5-phosphate => Indoleglycerol phosphate. 1-(2-Carboxyphenylamino)-1-deoxy-D-ribulose 5-phosphate <=> Indoleglycerol phosphate + CO2 + H2O (R03508, EC 4.1.1.48). Catalysed by indole-3-glycerol phosphate synthase: Htur_0856.
Step 5: Indoleglycerol phosphate => L-Tryptophan. L-Serine + Indoleglycerol phosphate <=> L-Tryptophan + D-Glyceraldehyde 3-phosphate + H2O (R02722, EC 4.2.1.20). Catalysed by tryptophan synthase alpha chain: Htur_0854; tryptophan synthase beta chain: Htur_0855, Htur_3184.

## Reaction sequence 5
Step 1: L-Aspartate => 4-Phospho-L-aspartate. ATP + L-Aspartate <=> ADP + 4-Phospho-L-aspartate (R00480, EC 2.7.2.4). Catalysed by aspartate kinase: Htur_0016.
Step 2: 4-Phospho-L-aspartate => L-Aspartate 4-semialdehyde. L-Aspartate 4-semialdehyde + Orthophosphate + NADP+ <=> 4-Phospho-L-aspartate + NADPH + H+ (R02291, EC 1.2.1.11). Catalysed by aspartate-semialdehyde dehydrogenase: Htur_1886.
Step 3: L-Aspartate 4-semialdehyde => L-Homoserine. L-Homoserine + NAD+ <=> L-Aspartate 4-semialdehyde + NADH + H+ (R01773, EC 1.1.1.3). Catalysed by homoserine dehydrogenase: Htur_0818. Alternatively: L-Homoserine + NADP+ <=> L-Aspartate 4-semialdehyde + NADPH + H+ (R01775, EC 1.1.1.3). Catalysed by homoserine dehydrogenase: Htur_0818.
Step 4: L-Homoserine => O-Phospho-L-homoserine. ATP + L-Homoserine <=> ADP + O-Phospho-L-homoserine (R01771, EC 2.7.1.39). Catalysed by homoserine kinase: Htur_3310.
Step 5: O-Phospho-L-homoserine => L-Threonine. O-Phospho-L-homoserine + H2O <=> L-Threonine + Orthophosphate (R01466, EC 4.2.3.1). Catalysed by threonine synthase: Htur_0319, Htur_2927, Htur_3169, Htur_3949, Htur_4873.

## Reaction sequence 6
Step 1: L-Glutamate => LysW-L-glutamate. L-Glutamate + alpha-Aminoadipate carrier protein LysW + ATP <=> LysW-L-glutamate + ADP + Orthophosphate (R10929, EC 6.3.2.60). Catalysed by glutamate---[amino group carrier protein] ligase: Htur_0328.
Step 2: LysW-L-glutamate => LysW-L-glutamyl 5-phosphate. LysW-L-glutamate + ATP <=> LysW-L-glutamyl 5-phosphate + ADP (R10930, EC 2.7.2.19). Catalysed by [amino group carrier protein]-L-2-aminoadipate/L-glutamate 6-kinase: Htur_0326.
Step 3: LysW-L-glutamyl 5-phosphate => LysW-L-glutamate 5-semialdehyde. LysW-L-glutamyl 5-phosphate + NADPH + H+ <=> LysW-L-glutamate 5-semialdehyde + NADP+ + Orthophosphate (R10931, EC 1.2.1.106). Catalysed by [amino group carrier protein]-6-phospho-L-2-aminoadipate/5-phospho-L-glutamate reductase: Htur_0327.
Step 4: LysW-L-glutamate 5-semialdehyde => LysW-L-ornithine. LysW-L-glutamate 5-semialdehyde + L-Glutamate <=> LysW-L-ornithine + 2-Oxoglutarate (R10932, EC 2.6.1.-). Catalysed by [amino-group carrier protein]-gamma-(L-lysyl/L-ornithyl)-L-glutamate aminotransferase: Htur_0325.
Step 5: LysW-L-ornithine => L-Ornithine. LysW-L-ornithine + H2O <=> L-Ornithine + alpha-Aminoadipate carrier protein LysW (R10933, EC 3.5.1.132). Catalysed by [amino group carrier protein]-lysine/ornithine hydrolase: Htur_0324.

## Reaction sequence 7
Step 1: Pyruvate => (R)-2-Methylmalate. Acetyl-CoA + Pyruvate + H2O <=> (R)-2-Methylmalate + CoA (R07399, EC 2.3.3.21). Catalysed by (R)-citramalate synthase: Htur_2489.
Step 2: (R)-2-Methylmalate => 2-Methylmaleate. (R)-2-Methylmalate <=> 2-Methylmaleate + H2O (R03896, EC 4.2.1.35). Catalysed by 3-isopropylmalate/(R)-2-methylmalate dehydratase large subunit: Htur_2765; 3-isopropylmalate/(R)-2-methylmalate dehydratase small subunit: Htur_2764.
Step 3: 2-Methylmaleate => D-erythro-3-Methylmalate. 2-Methylmaleate + H2O <=> D-erythro-3-Methylmalate (R03898, EC 4.2.1.35). Catalysed by 3-isopropylmalate/(R)-2-methylmalate dehydratase large subunit: Htur_2765; 3-isopropylmalate/(R)-2-methylmalate dehydratase small subunit: Htur_2764.
Step 4: D-erythro-3-Methylmalate => 2-Oxobutanoate. 2-Oxobutanoate + CO2 + NADH + H+ <=> D-erythro-3-Methylmalate + NAD+ (R00994, EC 1.1.1.85). Catalysed by 3-isopropylmalate dehydrogenase: Htur_2762.

## Reaction sequence 8
Step 1: Oxaloacetate + Acetyl-CoA => Citrate. Citrate + CoA <=> Acetyl-CoA + H2O + Oxaloacetate (R00351, EC 2.3.3.1, 2.3.3.5). Catalysed by citrate synthase: Htur_3036.
Step 2: Citrate => Isocitrate. Citrate <=> cis-Aconitate + H2O (R01325, EC 4.2.1.3). Catalysed by aconitate hydratase: Htur_1679, Htur_3383. Then: Isocitrate <=> cis-Aconitate + H2O (R01900, EC 4.2.1.3). Catalysed by aconitate hydratase: Htur_1679, Htur_3383. Alternatively: Citrate <=> Isocitrate (R01324, EC 4.2.1.3). Catalysed by aconitate hydratase: Htur_1679, Htur_3383.
Step 3: Isocitrate => 2-Oxoglutarate. Isocitrate + NADP+ <=> Oxalosuccinate + NADPH + H+ (R01899, EC 1.1.1.42). Catalysed by isocitrate dehydrogenase: Htur_0547. Then: Oxalosuccinate <=> 2-Oxoglutarate + CO2 (R00268, EC 1.1.1.42). Catalysed by isocitrate dehydrogenase: Htur_0547. Alternatively: Isocitrate + NADP+ <=> 2-Oxoglutarate + CO2 + NADPH + H+ (R00267, EC 1.1.1.42). Catalysed by isocitrate dehydrogenase: Htur_0547.

## Reaction sequence 9
Step 1: L-Glutamate => L-Glutamyl 5-phosphate. ATP + L-Glutamate <=> ADP + L-Glutamyl 5-phosphate (R00239, EC 2.7.2.11). Catalysed by glutamate 5-kinase: Htur_2208.
Step 2: L-Glutamyl 5-phosphate => L-Glutamate 5-semialdehyde. L-Glutamate 5-semialdehyde + Orthophosphate + NADP+ <=> L-Glutamyl 5-phosphate + NADPH + H+ (R03313, EC 1.2.1.41). Catalysed by glutamate-5-semialdehyde dehydrogenase: Htur_2209.
Step 3: L-Glutamate 5-semialdehyde => (S)-1-Pyrroline-5-carboxylate. L-Glutamate 5-semialdehyde <=> (S)-1-Pyrroline-5-carboxylate + H2O (R03314). Non-enzymatic.
Step 4: (S)-1-Pyrroline-5-carboxylate => L-Proline. L-Proline + NADP+ <=> (S)-1-Pyrroline-5-carboxylate + NADPH + H+ (R01251, EC 1.5.1.2). Catalysed by pyrroline-5-carboxylate reductase: Htur_2207.

## Reaction sequence 10
Step 1: Carbamoyl phosphate + L-Ornithine => L-Citrulline. Carbamoyl phosphate + L-Ornithine <=> Orthophosphate + L-Citrulline (R01398, EC 2.1.3.3). Catalysed by ornithine carbamoyltransferase: Htur_0323.
Step 2: L-Citrulline + L-Aspartate => N-(L-Arginino)succinate. ATP + L-Citrulline + L-Aspartate <=> AMP + Diphosphate + N-(L-Arginino)succinate (R01954, EC 6.3.4.5). Catalysed by argininosuccinate synthase: Htur_0331.
Step 3: N-(L-Arginino)succinate => L-Arginine + Fumarate. N-(L-Arginino)succinate <=> Fumarate + L-Arginine (R01086, EC 4.3.2.1). Catalysed by argininosuccinate lyase: Htur_0330.

## Reaction sequence 11
Step 1: L-Serine => O-Acetyl-L-serine. L-Serine + Acetyl-CoA <=> O-Acetyl-L-serine + CoA (R00586, EC 2.3.1.30). Catalysed by serine O-acetyltransferase: Htur_3747, Htur_3971, Htur_4975.
Step 2: O-Acetyl-L-serine + Hydrogen sulfide => L-Cysteine. O-Acetyl-L-serine + Hydrogen sulfide <=> L-Cysteine + Acetate (R00897, EC 2.5.1.47). Catalysed by cysteine synthase: Htur_0783, Htur_1674.

## Reaction sequence 12 (genes listed for only part of it)
Step 1: L-Aspartate => 4-Phospho-L-aspartate. Reaction R00480 (Htur_0016), as in step 1 of reaction sequence 5.
Step 2: 4-Phospho-L-aspartate => L-Aspartate 4-semialdehyde. Reaction R02291 (Htur_1886), as in step 2 of reaction sequence 5.
Step 3: L-Aspartate 4-semialdehyde => (2S,4S)-4-Hydroxy-2,3,4,5-tetrahydrodipicolinate. L-Aspartate 4-semialdehyde + Pyruvate <=> (2S,4S)-4-Hydroxy-2,3,4,5-tetrahydrodipicolinate + H2O (R10147, EC 4.3.3.7). Catalysed by 4-hydroxy-tetrahydrodipicolinate synthase: Htur_0794, Htur_3219, Htur_4210, Htur_4436, Htur_4457.
Step 4: (2S,4S)-4-Hydroxy-2,3,4,5-tetrahydrodipicolinate => 2,3,4,5-Tetrahydrodipicolinate. 2,3,4,5-Tetrahydrodipicolinate + NAD+ + H2O <=> (2S,4S)-4-Hydroxy-2,3,4,5-tetrahydrodipicolinate + NADH + H+ (R04198, EC 1.17.1.8). Catalysed by 4-hydroxy-tetrahydrodipicolinate reductase: Htur_0793. Alternatively: 2,3,4,5-Tetrahydrodipicolinate + NADP+ + H2O <=> (2S,4S)-4-Hydroxy-2,3,4,5-tetrahydrodipicolinate + NADPH + H+ (R04199, EC 1.17.1.8). Catalysed by 4-hydroxy-tetrahydrodipicolinate reductase: Htur_0793.
Step 5: 2,3,4,5-Tetrahydrodipicolinate => N-Succinyl-2-L-amino-6-oxoheptanedioate. Succinyl-CoA + 2,3,4,5-Tetrahydrodipicolinate + H2O <=> CoA + N-Succinyl-2-L-amino-6-oxoheptanedioate (R04365, EC 2.3.1.117). Catalysed by 2,3,4,5-tetrahydropyridine-2,6-dicarboxylate N-succinyltransferase: Htur_0792.
Step 6: N-Succinyl-2-L-amino-6-oxoheptanedioate => N-Succinyl-LL-2,6-diaminoheptanedioate. Reaction R04475. No gene is listed for this step.
Step 7: N-Succinyl-LL-2,6-diaminoheptanedioate => LL-2,6-Diaminoheptanedioate. N-Succinyl-LL-2,6-diaminoheptanedioate + H2O <=> Succinate + LL-2,6-Diaminoheptanedioate (R02734, EC 3.5.1.18). Catalysed by succinyl-diaminopimelate desuccinylase: Htur_0789.
Step 8: LL-2,6-Diaminoheptanedioate <=> meso-2,6-Diaminoheptanedioate (R02735, EC 5.1.1.7). Catalysed by diaminopimelate epimerase: Htur_0790.
Step 9: meso-2,6-Diaminoheptanedioate => L-Lysine. meso-2,6-Diaminoheptanedioate <=> L-Lysine + CO2 (R00451, EC 4.1.1.20). Catalysed by diaminopimelate decarboxylase: Htur_0791.

## Reaction sequence 13 (genes listed for only part of it)
Step 1: L-Aspartate => 4-Phospho-L-aspartate. Reaction R00480 (Htur_0016), as in step 1 of reaction sequence 5.
Step 2: 4-Phospho-L-aspartate => L-Aspartate 4-semialdehyde. Reaction R02291 (Htur_1886), as in step 2 of reaction sequence 5.
Step 3: L-Aspartate 4-semialdehyde => L-Homoserine. Reaction R01773 (Htur_0818), as in step 3 of reaction sequence 5. Alternatively: Reaction R01775 (Htur_0818), as in step 3 of reaction sequence 5.
Step 4: L-Homoserine => O-Succinyl-L-homoserine. Succinyl-CoA + L-Homoserine <=> CoA + O-Succinyl-L-homoserine (R01777, EC 2.3.1.46). Catalysed by homoserine O-acetyltransferase/O-succinyltransferase: Htur_0067.
Step 5: O-Succinyl-L-homoserine => L-Cystathionine. Reaction R03260. No gene is listed for this step.
Step 6: From the product of step 3: L-Homoserine => O-Phospho-L-homoserine. Reaction R01771 (Htur_3310), as in step 4 of reaction sequence 5.
Step 7: O-Phospho-L-homoserine => L-Cystathionine. Reaction R13363. No gene is listed for this step.
Step 8: L-Cystathionine => L-Homocysteine. Reaction R01286. No gene is listed for this step.
Step 9: L-Homocysteine => L-Methionine. 5-Methyltetrahydropteroyltri-L-glutamate + L-Homocysteine <=> Tetrahydropteroyltri-L-glutamate + L-Methionine (R04405, EC 2.1.1.14). Catalysed by 5-methyltetrahydropteroyltriglutamate--homocysteine methyltransferase: Htur_2395, Htur_2396.

## Reaction sequence 14 (genes listed for only part of it)
Step 1: Phosphoenolpyruvate + D-Erythrose 4-phosphate => 2-Dehydro-3-deoxy-D-arabino-heptonate 7-phosphate. Reaction R01826. No gene is listed for this step.
Step 2: 2-Dehydro-3-deoxy-D-arabino-heptonate 7-phosphate => 3-Dehydroquinate. Reaction R03083. No gene is listed for this step.
Step 3: 3-Dehydroquinate => 3-Dehydroshikimate. 3-Dehydroquinate <=> 3-Dehydroshikimate + H2O (R03084, EC 4.2.1.10). Catalysed by 3-dehydroquinate dehydratase I: Htur_0817.
Step 4: 3-Dehydroshikimate => Shikimate. Shikimate + NADP+ <=> 3-Dehydroshikimate + NADPH + H+ (R02413, EC 1.1.1.25). Catalysed by shikimate dehydrogenase: Htur_1368.
Step 5: Shikimate => Shikimate 3-phosphate. ATP + Shikimate <=> ADP + Shikimate 3-phosphate (R02412, EC 2.7.1.71). Catalysed by shikimate kinase: Htur_5133.
Step 6: Shikimate 3-phosphate => 5-O-(1-Carboxyvinyl)-3-phosphoshikimate. Phosphoenolpyruvate + Shikimate 3-phosphate <=> Orthophosphate + 5-O-(1-Carboxyvinyl)-3-phosphoshikimate (R03460, EC 2.5.1.19). Catalysed by 3-phosphoshikimate 1-carboxyvinyltransferase: Htur_1429.
Step 7: 5-O-(1-Carboxyvinyl)-3-phosphoshikimate => Chorismate. 5-O-(1-Carboxyvinyl)-3-phosphoshikimate <=> Chorismate + Orthophosphate (R01714, EC 4.2.3.5). Catalysed by chorismate synthase: Htur_1434.

## Reaction sequence 15 (genes listed for only part of it)
Step 1: L-2-Aminoadipate => LysW-gamma-L-alpha-aminoadipate. Reaction R09775. No gene is listed for this step.
Step 2: LysW-gamma-L-alpha-aminoadipate => LysW-gamma-L-alpha-aminoadipyl 6-phosphate. LysW-gamma-L-alpha-aminoadipate + ATP <=> LysW-gamma-L-alpha-aminoadipyl 6-phosphate + ADP (R09776, EC 2.7.2.17). Catalysed by [amino group carrier protein]-L-2-aminoadipate/L-glutamate 6-kinase: Htur_0326.
Step 3: LysW-gamma-L-alpha-aminoadipyl 6-phosphate => LysW-gamma-L-alpha-aminoadipate 6-semialdehyde. LysW-gamma-L-alpha-aminoadipyl 6-phosphate + NADPH + H+ <=> LysW-gamma-L-alpha-aminoadipate 6-semialdehyde + NADP+ + Orthophosphate (R09777, EC 1.2.1.103). Catalysed by [amino group carrier protein]-6-phospho-L-2-aminoadipate/5-phospho-L-glutamate reductase: Htur_0327.
Step 4: LysW-gamma-L-alpha-aminoadipate 6-semialdehyde => LysW-gamma-L-lysine. LysW-gamma-L-alpha-aminoadipate 6-semialdehyde + L-Glutamate <=> LysW-gamma-L-lysine + 2-Oxoglutarate (R09778, EC 2.6.1.118). Catalysed by [amino-group carrier protein]-gamma-(L-lysyl/L-ornithyl)-L-glutamate aminotransferase: Htur_0325.
Step 5: LysW-gamma-L-lysine => L-Lysine. LysW-gamma-L-lysine + H2O <=> L-Lysine + alpha-Aminoadipate carrier protein LysW (R09779, EC 3.5.1.130). Catalysed by [amino group carrier protein]-lysine/ornithine hydrolase: Htur_0324.

## Reaction sequence 16
Step 1: Chorismate <=> Prephenate (R01715, EC 5.4.99.5). Catalysed by chorismate mutase: Htur_5134.
Step 2: Prephenate => Phenylpyruvate. Prephenate <=> Phenylpyruvate + H2O + CO2 (R01373, EC 4.2.1.51). Catalysed by prephenate dehydratase: Htur_3673.
Step 3: Phenylpyruvate => L-Phenylalanine. L-Phenylalanine + 2-Oxoglutarate <=> Phenylpyruvate + L-Glutamate (R00694, EC 2.6.1.1, 2.6.1.9). Catalysed by aspartate aminotransferase: Htur_1121, Htur_1170, Htur_1983, Htur_2619; histidinol-phosphate aminotransferase: Htur_1900.

## Reaction sequence 17
Step 1: Chorismate => Prephenate. Reaction R01715 (Htur_5134), as in step 1 of reaction sequence 16.
Step 2: Prephenate => 3-(4-Hydroxyphenyl)pyruvate. Prephenate + NAD+ <=> 3-(4-Hydroxyphenyl)pyruvate + CO2 + NADH + H+ (R01728, EC 1.3.1.12). Catalysed by prephenate dehydrogenase: Htur_1424.
Step 3: 3-(4-Hydroxyphenyl)pyruvate => L-Tyrosine. L-Tyrosine + 2-Oxoglutarate <=> 3-(4-Hydroxyphenyl)pyruvate + L-Glutamate (R00734, EC 2.6.1.1, 2.6.1.9). Catalysed by aspartate aminotransferase: Htur_1121, Htur_1170, Htur_1983, Htur_2619; histidinol-phosphate aminotransferase: Htur_1900.

## Reaction sequence 18 (genes listed for only part of it)
Step 1: 3-Phospho-D-glycerate <=> 3-Phosphonooxypyruvate. 3-Phospho-D-glycerate + NAD+ <=> 3-Phosphonooxypyruvate + NADH + H+ (R01513, EC 1.1.1.95). Catalysed by D-3-phosphoglycerate dehydrogenase / 2-oxoglutarate reductase: Htur_0077.
Step 2: 3-Phosphonooxypyruvate <=> O-Phospho-L-serine. Reaction R04173. No gene is listed for this step.
Step 3: O-Phospho-L-serine => L-Serine. O-Phospho-L-serine + H2O <=> L-Serine + Orthophosphate (R00582, EC 3.1.3.3). Catalysed by phosphoserine phosphatase: Htur_0070.

## Further reactions
L-Glutamate => N-Acetyl-L-glutamate. Acetyl-CoA + L-Glutamate <=> CoA + N-Acetyl-L-glutamate (R00259, EC 2.3.1.1). Catalysed by amino-acid N-acetyltransferase: Htur_0222.
N-Acetyl-L-citrulline => L-Citrulline. N-Acetyl-L-citrulline + H2O <=> Acetate + L-Citrulline (R09107, EC 3.5.1.16). Catalysed by acetylornithine deacetylase: Htur_3515.
L-Threonine => 2-Oxobutanoate. L-Threonine <=> 2-Oxobutanoate + Ammonia (R00996, EC 4.3.1.19). Catalysed by threonine dehydratase: Htur_2937, Htur_3034, Htur_4140, Htur_4707.
L-Methionine => S-Adenosyl-L-methionine. Orthophosphate + Diphosphate + S-Adenosyl-L-methionine <=> ATP + L-Methionine + H2O (R00177, EC 2.5.1.6). Catalysed by S-adenosylmethionine synthetase: Htur_1669.
L-Homocysteine => L-Cystathionine. O-Acetyl-L-serine + L-Homocysteine <=> L-Cystathionine + Acetate (R10305, EC 2.5.1.134). Catalysed by cystathionine beta-synthase (O-acetyl-L-serine): Htur_1013.
L-Cystathionine => L-Cysteine. L-Cystathionine + H2O <=> L-Cysteine + Ammonia + 2-Oxobutanoate (R01001, EC 4.4.1.1). Catalysed by cystathionine gamma-lyase: Htur_2386, Htur_4640.
N-Acetylornithine => L-Ornithine. N-Acetylornithine + H2O <=> Acetate + L-Ornithine (R00669, EC 3.5.1.16). Catalysed by acetylornithine deacetylase: Htur_3515.
L-Arginine => L-Ornithine + Urea. L-Arginine + H2O <=> L-Ornithine + Urea (R00551, EC 3.5.3.1). Catalysed by arginase: Htur_1073, Htur_2266.
D-Ribulose 5-phosphate <=> D-Ribose 5-phosphate. D-Ribose 5-phosphate <=> D-Ribulose 5-phosphate (R01056, EC 5.3.1.6). Catalysed by ribose 5-phosphate isomerase A: Htur_3758.
D-Fructose 1,6-bisphosphate <=> D-Glyceraldehyde 3-phosphate. D-Fructose 1,6-bisphosphate <=> Glycerone phosphate + D-Glyceraldehyde 3-phosphate (R01068, EC 4.1.2.13). Catalysed by fructose-bisphosphate aldolase, class I: Htur_1166; fructose-bisphosphate aldolase / 2-amino-3,7-dideoxy-D-threo-hept-6-ulosonate synthase: Htur_0853.
L-Arogenate => L-Phenylalanine. L-Arogenate <=> L-Phenylalanine + H2O + CO2 (R00691, EC 4.2.1.51). Catalysed by prephenate dehydratase: Htur_3673.
D-Ribose 5-phosphate => 5-Phospho-alpha-D-ribose 1-diphosphate. ATP + D-Ribose 5-phosphate <=> AMP + 5-Phospho-alpha-D-ribose 1-diphosphate (R01049, EC 2.7.6.1). Catalysed by ribose-phosphate pyrophosphokinase: Htur_0087.
L-Aspartate 4-semialdehyde => L-2,4-Diaminobutanoate. L-Glutamate + L-Aspartate 4-semialdehyde <=> 2-Oxoglutarate + L-2,4-Diaminobutanoate (R06977, EC 2.6.1.76). Catalysed by diaminobutyrate-2-oxoglutarate transaminase: Htur_0213, Htur_2930.
3-Methyl-2-oxobutanoic acid => alpha-Isopropylmalate. alpha-Isopropylmalate + CoA <=> Acetyl-CoA + 3-Methyl-2-oxobutanoic acid + H2O (R01213, EC 2.3.3.13). Catalysed by 2-isopropylmalate synthase: Htur_2770.
alpha-Isopropylmalate => (2R,3S)-3-Isopropylmalate. (2R,3S)-3-Isopropylmalate <=> alpha-Isopropylmalate (R10170, EC 4.2.1.33). Catalysed by 3-isopropylmalate/(R)-2-methylmalate dehydratase large subunit: Htur_2765; 3-isopropylmalate/(R)-2-methylmalate dehydratase small subunit: Htur_2764.
(2R,3S)-3-Isopropylmalate => 4-Methyl-2-oxopentanoate. (2R,3S)-3-Isopropylmalate + NAD+ <=> 4-Methyl-2-oxopentanoate + CO2 + NADH + H+ (R10052, EC 1.1.1.85). Catalysed by 3-isopropylmalate dehydrogenase: Htur_2762.
L-Aspartate <=> Oxaloacetate. L-Aspartate + 2-Oxoglutarate <=> Oxaloacetate + L-Glutamate (R00355, EC 2.6.1.1). Catalysed by aspartate aminotransferase: Htur_1121, Htur_1170, Htur_1983, Htur_2619.
L-Aspartate => L-Asparagine. ATP + L-Aspartate + L-Glutamine + H2O <=> AMP + Diphosphate + L-Asparagine + L-Glutamate (R00578, EC 6.3.5.4). Catalysed by asparagine synthase (glutamine-hydrolysing): Htur_0254, Htur_1754, Htur_4601.
L-Glutamate => L-Glutamine. ATP + L-Glutamate + Ammonia <=> ADP + Orthophosphate + L-Glutamine (R00253, EC 6.3.1.2). Catalysed by glutamine synthetase: Htur_3015, Htur_5189.
Glycine <=> L-Serine. 5,10-Methylenetetrahydrofolate + Glycine + H2O <=> Tetrahydrofolate + L-Serine (R00945, EC 2.1.2.1). Catalysed by glycine hydroxymethyltransferase: Htur_1701, Htur_4145, Htur_4749.
L-Serine => Pyruvate. L-Serine <=> Pyruvate + Ammonia (R00220, EC 4.3.1.19). Catalysed by threonine dehydratase: Htur_2937, Htur_3034, Htur_4140, Htur_4707.
(S)-1-Pyrroline-5-carboxylate => L-Proline. L-Proline + NAD+ <=> (S)-1-Pyrroline-5-carboxylate + NADH + H+ (R01248, EC 1.5.1.2). Catalysed by pyrroline-5-carboxylate reductase: Htur_2207.
O-Phospho-L-serine => L-Cysteine. O-Phospho-L-serine + Hydrogen sulfide <=> L-Cysteine + Orthophosphate (R07274, EC 2.5.1.47). Catalysed by cysteine synthase: Htur_0783, Htur_1674.
L-Histidinol => L-Histidine. L-Histidinol + 2 NAD+ + H2O <=> L-Histidine + 2 NADH + 2 H+ (R01158, EC 1.1.1.23). Catalysed by histidinol dehydrogenase: Htur_1869.
L-Leucine <=> 4-Methyl-2-oxopentanoate. L-Leucine + 2-Oxoglutarate <=> 4-Methyl-2-oxopentanoate + L-Glutamate (R01090, EC 2.6.1.42). Catalysed by branched-chain amino acid aminotransferase: Htur_1364, Htur_2686.

The pathway described above: Biosynthesis of amino acids - Haloterrigena turkmenica
KEGG pathway htu01230
Class: Pathway map

## Modules complete in this genome
Valine/isoleucine biosynthesis, pyruvate => valine / 2-oxobutanoate => isoleucine (M00019)
Cysteine biosynthesis, serine => cysteine (M00021)
Tryptophan biosynthesis, chorismate => tryptophan (M00023)
Histidine biosynthesis, PRPP => histidine (M00026)
Citrate cycle, first carbon oxidation, oxaloacetate => 2-oxoglutarate (M00010)
Glycolysis, core module involving three-carbon compounds (M00002)
PRPP biosynthesis, ribose-5P => PRPP (M00005)
Proline biosynthesis, glutamate => proline (M00015)
Threonine biosynthesis, aspartate => homoserine => threonine (M00018)
Ornithine biosynthesis, mediated by LysW, glutamate => ornithine (M00763)
Isoleucine biosynthesis, pyruvate => 2-oxobutanoate (M00535)
Isoleucine biosynthesis, threonine => 2-oxobutanoate => isoleucine (M00570)
Leucine biosynthesis, 2-oxoisovalerate => 2-oxoisocaproate (M00432)
Arginine biosynthesis, ornithine => arginine (M00844)
